One subsystem of filtered-Reactions.tbl (DriesClose/Validation-PaRMMoSaHN), a genome-scale metabolic model of an organism or community that the file does not name: 9 reactions and 4 genes.

1. ATP:nicotinamide-nucleotide adenylyltransferase, EC 2.7.7.18
   ATP + Nicotinamide ribonucleotide <-> NAD + PPi  (cytosol)

2. L-Aspartic acid:oxygen oxidoreductase (deaminating), EC 1.4.3.16
   H2O + O2 + L-Aspartate -> H2O2 + NH3 + Oxaloacetate  (cytosol)
   Genes: BPNJPA_15105 or BPNJPA_15110

3. L-aspartate:oxygen oxidoreductase, EC 1.4.3.16
   O2 + L-Aspartate -> H+ + H2O2 + Iminoaspartate  (cytosol)
   Genes: BPNJPA_15105 or BPNJPA_15110

4. glycerone phosphate:iminosuccinate alkyltransferase (cyclizing), EC 2.5.1.72
   Iminoaspartate + Glycerone-phosphate -> 2 H2O + Phosphate + Quinolinate  (cytosol)
   Genes: BPNJPA_15115

5. Nicotinate-nucleotide:pyrophosphate phosphoribosyltransferase (carboxylating), EC 2.4.2.19
   H+ + PRPP + Quinolinate -> CO2 + PPi + Nicotinate ribonucleotide  (cytosol)
   Genes: BPNJPA_15105 or BPNJPA_15110

6. ATP:nicotinamide-nucleotide adenylyltransferase, EC 2.7.7.18
   ATP + Nicotinate ribonucleotide <-> PPi + Deamido-NAD  (cytosol)

7. deamido-NAD+:ammonia ligase (AMP-forming), EC 6.3.5.1
   NH3 + ATP + Deamido-NAD -> 2 H+ + NAD + AMP + PPi  (cytosol)
   Genes: BPNJPA_10820

8. Deamido-NAD+:L-glutamine amido-ligase (AMP-forming), EC 6.3.5.1
   H2O + ATP + L-Glutamine + Deamido-NAD -> 2 H+ + NAD + L-Glutamate + AMP + PPi  (cytosol)
   Genes: BPNJPA_10820

9. L-aspartate : fumarate oxidoreductase (deaminating), EC 1.4.3.16
   L-Aspartate + Fumarate -> H+ + Iminoaspartate + Succinate  (cytosol)
   Genes: BPNJPA_15105 or BPNJPA_15110

Subsystem: NAD de novo biosynthesis I (from aspartate)